One subsystem of Path2Models BMID000000140476, a genome-scale metabolic model of Shigella sonnei 53G: 9 reactions and 13 genes.
The model assigns no subsystems; reactions are grouped by the KEGG pathway of their KEGG reaction, so a group may be only a fragment of its pathway. Arrows are two-way because the pipeline did not curate directions.

reaction | equation | compartment | EC | gene rule | PMID
(S)-3-Hydroxybutanoyl-CoA hydro-lyase | H2O + crotonoyl-CoA(4-) ⇌ (S)-3-hydroxybutanoyl-CoA(4-) | intracellular | 4.2.1.-, 4.2.1.116, 4.2.1.17, 4.2.1.55 | SSON53_13990 or SSON53_23090 | -
(S)-3-Hydroxybutanoyl-CoA:NADP+ oxidoreductase | H(+) + acetoacetyl-CoA(4-) + NADPH ⇌ (S)-3-hydroxybutanoyl-CoA(4-) + NADP(+) | intracellular | 1.1.1.157, 1.1.1.35 | SSON53_13990 or SSON53_23090 | -
Acetyl-CoA:acetyl-CoA C-acetyltransferase | CoA + acetoacetyl-CoA(4-) ⇌ 2 acetyl-CoA(4-) | intracellular | 2.3.1.16, 2.3.1.9 | SSON53_13355 or SSON53_17545 | -
Succinyl-CoA:acetyl-CoA C-acyltransferase | CoA + 3-oxoadipyl-CoA(5-) ⇌ acetyl-CoA(4-) + succinyl-CoA(5-) | intracellular | 2.3.1.-, 2.3.1.16, 2.3.1.174 | SSON53_13995 | -
acetaldehyde:NAD+ oxidoreductase (CoA-acetylating) | H(+) + NADH(2-) + acetyl-CoA(4-) ⇌ CoA + acetaldehyde + NAD(+) | intracellular | 1.2.1.10 | SSON53_01795 or SSON53_11515 or SSON53_14760 | -
4-hydroxy-2-oxopentanoate pyruvate-lyase (acetaldehyde-forming) | pyruvate + acetaldehyde ⇌ 4-hydroxy-2-oxopentanoate | intracellular | 4.1.3.39 | SSON53_01800 | -
R02601 | H2O + 2-Hydroxy-2,4-pentadienoate ⇌ 4-hydroxy-2-oxopentanoate | intracellular | 4.2.1.-, 4.2.1.80 | SSON53_01790 | -
benzene,NADH:oxygene 1,2-oxidoreductase | H(+) + NADH(2-) + benzene + dioxygen ⇌ cis-1,2-dihydrobenzene-1,2-diol + NAD(+) | intracellular | 1.14.12.3 | SSON53_15225 or SSON53_15235 | -
R03966 | (3E)-2-oxohex-3-enedioate ⇌ (3E)-2-oxohex-3-enedioate | intracellular | 5.3.2.-, 5.3.2.6 | SSON53_09725 | -

Subsystem: Benzoate degradation